# De Novo Triacylglycerol Biosynthesis TG(a-25:0/i-24:0/15:0) (SMP0147293)

Organism: Mus musculus
Category: Metabolite Pathway / Metabolic

## Summary
A triglyceride (TG, triacylglycerol, TAG, or triacylglyceride) is an ester derived from glycerol and three fatty acids. Triglycerides are the main constituents of body fat in humans and other animals, as well as vegetable fat. They are also present in the blood to enable the bidirectional transference of adipose fat and blood glucose from the liver, and are a major component of human skin oils. (Wikipedia) De novo biosynthesis of triglycerides is also known as the phosphatidic acid pathway, and it is mainly associated with the liver and adipose tissue. All membrane-localized enzymes are coloured dark green in the image. First, dihydroxyacetone phosphate (or glycerone phosphate) from glycolysis is used by the cytosolic enzyme glycerol-3-phosphate dehydrogenase [NAD(+)] to synthesize sn-glycerol 3-phosphate. Second, the mitochondrial outer membrane enzyme glycerol-3-phosphate acyltransferase esterifies an acyl-group to the sn-1 position of sn-glycerol 3-phosphate to form 1-acyl-sn-glycerol 3-phosphate (lysophosphatidic acid or LPA). The next three steps are localized to the endoplasmic reticulum membrane. The enzyme 1-acyl-sn-glycerol-3-phosphate acyltransferase converts LPA into phosphatidic acid (1,2-diacyl-sn-glycerol 3-phosphate) by esterifying an acyl-group to the sn-2 position of the glycerol backbone. Next, magnesium-dependent phosphatidate phosphatase catalyzes the conversion of phosphatidic acid into diacylglycerol. Last, the enzyme diacylglycerol O-acyltransferase synthesizes triacylglycerol from diacylglycerol and a fatty acyl-CoA.

## Reactions among these elements
1. Dihydroxyacetone phosphate + NADH => Glycerol 3-phosphate + NAD; catalyst: Glycerol-3-phosphate dehydrogenase [NAD(+)], cytoplasmic (Gpd1)
2. Anteisopentacosanoyl-CoA + Glycerol 3-phosphate => Coenzyme A + LysoPA(a-25:0/0:0); catalyst: Glycerol-3-phosphate acyltransferase (Gpam)
3. LysoPA(a-25:0/0:0) + Isotetracosanoyl-CoA => Coenzyme A + PA(a-25:0/i-24:0); catalyst: 1-Acyl-sn-glycerol-3-phosphate acyltransferase (Agpat2)
4. PA(a-25:0/i-24:0) + Water => DG(a-25:0/i-24:0/0:0) + Phosphate; catalyst: Phosphatidate phosphatase (Lpin1)
5. DG(a-25:0/i-24:0/0:0) + Pentadecanoyl-CoA => TG(a-25:0/i-24:0/15:0) + Coenzyme A; catalyst: Diacylglycerol O-acyltransferase

## Proteins
Glycerol-3-phosphate dehydrogenase [NAD(+)], cytoplasmic (Gpd1, P13707)

## Metabolites
Anteisopentacosanoyl-CoA; Coenzyme A; DG(a-25:0/i-24:0/0:0); Dihydroxyacetone phosphate; Glycerol 3-phosphate; Hydrogen Ion; Isotetracosanoyl-CoA; LysoPA(a-25:0/0:0); NAD; NADH; PA(a-25:0/i-24:0); Pentadecanoyl-CoA; Phosphate; TG(a-25:0/i-24:0/15:0); Water

## References
PMID 3027100, PMID 3755721, PMID 3015943, PMID 1721057, PMID 16682971, PMID 16141072, PMID 9299423, PMID 14656967, PMID 15367102, PMID 11792863, PMID 11138012, PMID 9789033